Path2Models BMID000000141751: Cysteine and methionine metabolism
Organism: Propionibacterium acnes (strain SK137)
17 reactions and 22 genes.
The model assigns no subsystems; reactions are grouped by the KEGG pathway of their KEGG reaction, so a group may be only a fragment of its pathway. Arrows are two-way because the pipeline did not curate directions.

1. ATP:L-aspartate 4-phosphotransferase, EC 2.7.2.4
   ATP + L-aspartate(1-) <-> 4-phosphonato-L-aspartic acid(2-) + ADP  (intracellular)
   Genes: HMPREF0675_5212 or MetaCyc_GHRZ_2193_MONOMER
   KEGG R00480

2. L-Aspartate-4-semialdehyde:NADP+ oxidoreductase (phosphorylating), EC 1.2.1.11
   H(+) + 4-phosphonato-L-aspartic acid(2-) + NADPH <-> L-aspartate 4-semialdehyde + NADP(+) + phosphate  (intracellular)
   Genes: HMPREF0675_3360 or MetaCyc_GHRZ_358_MONOMER
   KEGG R02291

3. L-Homoserine:NAD+ oxidoreductase, EC 1.1.1.3
   H(+) + NADH(2-) + L-aspartate 4-semialdehyde <-> L-homoserine zwitterion + NAD(+)  (intracellular)
   Genes: HMPREF0675_4321
   KEGG R01773

4. L-homoserine:NADP+ oxidoreductase, EC 1.1.1.3
   H(+) + L-aspartate 4-semialdehyde + NADPH <-> L-homoserine zwitterion + NADP(+)  (intracellular)
   Genes: HMPREF0675_4321 or MetaCyc_GHRZ_1311_MONOMER
   KEGG R01775

5. 3-Mercaptolactate:NAD+ oxidoreductase, EC 1.1.1.27
   H(+) + NADH(2-) + 3-mercaptopyruvate <-> NAD(+) + 3-Mercaptolactate  (intracellular)
   Genes: HMPREF0675_3011 or HMPREF0675_3945 or HMPREF0675_5012
   KEGG R03104

6. Methylthioadenosine methylthioribohydrolase, EC 3.2.2.16, 3.2.2.9
   adenine + 5-S-methyl-5-thio-alpha-D-ribofuranose <-> 5'-S-methyl-5'-thioadenosine + H2O  (intracellular)
   Genes: HMPREF0675_4156 or MetaCyc_GHRZ_1146_MONOMER
   KEGG R01401

7. L-Serine hydro-lyase, EC 4.3.1.17
   2-aminoacrylic acid + H2O <-> L-serine  (intracellular)
   Genes: HMPREF0675_3431
   KEGG R00590

8. acetyl-CoA:L-serine O-acetyltransferase, EC 2.3.1.30
   CoA + O-acetyl-L-serine zwitterion <-> acetyl-CoA(4-) + L-serine  (intracellular)
   Genes: HMPREF0675_4822 or MetaCyc_GHRZ_1806_MONOMER
   KEGG R00586

9. L-serine hydro-lyase (adding homocysteine; L-cystathionine-forming), EC 4.2.1.22
   H2O + L-cystathionine dizwitterion <-> homocysteine zwitterion + L-serine  (intracellular)
   Genes: MetaCyc_GHRZ_2333_MONOMER
   KEGG R01290

10. S-(5-deoxy-D-ribos-5-yl)-L-homocysteine homocysteine-lyase [(4S)-4,5-dihydroxypentan-2,3-dione-forming], EC 4.4.1.21
   homocysteine zwitterion + (S)-4,5-dihydroxypentane-2,3-dione <-> S-(5-deoxy-D-ribos-5-yl)-L-homocysteine zwitterion  (intracellular)
   Genes: HMPREF0675_3488 or MetaCyc_GHRZ_484_MONOMER
   KEGG R01291

11. S-Adenosyl-L-homocysteine homocysteinylribohydrolase, EC 3.2.2.9
   adenine + S-(5-deoxy-D-ribos-5-yl)-L-homocysteine zwitterion <-> S-adenosyl-L-homocysteine + H2O  (intracellular)
   Genes: HMPREF0675_4156 or MetaCyc_GHRZ_1146_MONOMER
   KEGG R00194

12. 5-Methyltetrahydrofolate:L-homocysteine S-methyltransferase, EC 2.1.1.13, 2.1.1.14
   L-methionine zwitterion + (6S)-5,6,7,8-tetrahydrofolate <-> homocysteine zwitterion + 5-methyltetrahydrofolate(2-)  (intracellular)
   KEGG R00946

13. 5-Methyltetrahydropteroyltri-L-glutamate:L-homocysteine S-methyltransferase, EC 2.1.1.14
   homocysteine zwitterion + 5-methyltetrahydropteroyltri-L-glutamate(4-) <-> tetrahydropteroyltri-L-glutamate(4-) + L-methionine zwitterion  (intracellular)
   Genes: MetaCyc_GHRZ_1170_MONOMER
   KEGG R04405

14. ATP:L-methionine S-adenosyltransferase, EC 2.5.1.6
   H2O + ATP + L-methionine zwitterion <-> diphosphate(3-) + S-adenosyl-L-methionine + phosphate  (intracellular)
   Genes: HMPREF0675_4255 or MetaCyc_GHRZ_1245_MONOMER
   KEGG R00177

15. L-cystathionine cysteine-lyase (deaminating; 2-oxobutanoate-forming), EC 4.4.1.1
   H2O + L-cystathionine dizwitterion <-> NH4(+) + 2-oxobutanoate + L-cysteine zwitterion  (intracellular)
   Genes: MetaCyc_GHRZ_2333_MONOMER
   KEGG R01001

16. O3-acetyl-L-serine:hydrogen-sulfide 2-amino-2-carboxyethyltransferase, EC 2.5.1.47, 2.5.1.49, 2.5.1.65, 4.2.99.8
   acetate + L-cysteine zwitterion <-> O-acetyl-L-serine zwitterion + hydrogen sulfide  (intracellular)
   Genes: HMPREF0675_4021 or MetaCyc_GHRZ_1012_MONOMER
   KEGG R00897

17. O3-Acetyl-L-serine acetate-lyase (adding hydrogen sulfide), EC 2.5.1.47, 2.5.1.48
   H(+) + S-sulfo-L-cysteine + acetate <-> trioxidosulfanidosulfate(1-) + O-acetyl-L-serine zwitterion  (intracellular)
   Genes: MetaCyc_GHRZ_1012_MONOMER
   KEGG R03132

Genes: HMPREF0675_5212, MetaCyc_GHRZ_2193_MONOMER, HMPREF0675_3360, MetaCyc_GHRZ_358_MONOMER, HMPREF0675_4321, MetaCyc_GHRZ_1311_MONOMER, HMPREF0675_4156, MetaCyc_GHRZ_1146_MONOMER, HMPREF0675_4255, MetaCyc_GHRZ_1245_MONOMER, HMPREF0675_3488, MetaCyc_GHRZ_484_MONOMER, HMPREF0675_4021, MetaCyc_GHRZ_1012_MONOMER, HMPREF0675_4822, MetaCyc_GHRZ_1806_MONOMER, HMPREF0675_3431, HMPREF0675_3011, HMPREF0675_3945, HMPREF0675_5012, MetaCyc_GHRZ_1170_MONOMER, MetaCyc_GHRZ_2333_MONOMER